Pantothenate and CoA biosynthesis in an organism or community that the file does not name
Subsystem of outputB (diCenzo-GC/Tn-Core), a genome-scale metabolic model of an organism or community that the file does not name. It holds 10 reactions and 7 genes.
The model file names no subsystems; reactions are grouped by the subsystem or pathway that their identifiers have in BiGG, VMH, KEGG or MetaCyc, so a group may be only a fragment of its pathway.

1. ATP:pantothenate 4'-phosphotransferase (rxn12510_c0), EC 2.7.1.33
   ATP + PAN ⇌ ADP + 4-phosphopantothenate  (cytosol)
   Genes: smc02567

2. phosphopantothenate-cysteine ligase (rxn09177_c0), EC 6.3.2.5
   L-Cysteine + CTP + 4-phosphopantothenate → PPi + CMP + (R)-4'-Phosphopantothenoyl-L-cysteine  (cytosol)
   Genes: smc01161

3. N-[(R)-4'-Phosphopantothenoyl]-L-cysteine carboxy-lyase (rxn02341_c0), EC 4.1.1.36
   H+ + (R)-4'-Phosphopantothenoyl-L-cysteine → CO2 + Phosphopantetheine  (cytosol)
   Genes: smc01161 and smc01161

4. ATP:pantetheine-4'-phosphate adenylyltransferase (rxn02175_c0), EC 2.7.7.3
   ATP + Phosphopantetheine ⇌ PPi + Dephospho-CoA  (cytosol)
   Genes: smc01209

5. ATP:dephospho-CoA 3'-phosphotransferase (rxn00100_c0), EC 2.7.1.24
   ATP + Dephospho-CoA → ADP + CoA  (cytosol)
   Genes: smc02790

6. 4 Phosphopantothenate L cysteine ligase (rxn12512_c0), EC 6.3.2.5, 6.3.2.51
   ATP + L-Cysteine + 4-phosphopantothenate → PPi + (R)-4'-Phosphopantothenoyl-L-cysteine + AMP  (cytosol)
   Genes: smc01161

7. 2,3-Dihydroxy-3-methylbutanoate:NADP+ oxidoreductase (isomerizing) (rxn02186_c0), EC 1.1.1.86
   H+ + NADPH + ALCTT ⇌ NADP + 2,3-Dihydroxy-isovalerate  (cytosol)
   Genes: smc04346

8. 2,3-Dihydroxy-3-methylbutanoate hydro-lyase (rxn00898_c0), EC 4.2.1.9
   2,3-Dihydroxy-isovalerate → H2O + 3-Methyl-2-oxobutanoate  (cytosol)
   Genes: smc04045

9. 5,10-Methylenetetrahydrofolate:3-methyl-2-oxobutanoate (rxn00912_c0), EC 2.1.2.11
   H2O + 3-Methyl-2-oxobutanoate + 5-10-Methylenetetrahydrofolate ⇌ Tetrahydrofolate + 2-Dehydropantoate  (cytosol)
   Genes: smc01881

10. Pantoate NADP 2 oxidoreductase (rxn01790_c0), EC 1.1.1.169
   NADP + Pantoate ⇌ H+ + NADPH + 2-Dehydropantoate  (cytosol)
   Genes: smc04346